One subsystem of AGORA2 Acinetobacter baumannii AB 1649 8, a genome-scale metabolic model of Acinetobacter baumannii AB 1649 8, version 2.01: 7 reactions and 11 genes.

reaction | equation | compartment | EC | gene rule | PMID
(5-Glutamyl)-peptide:amino-acid 5-glutamyltransferase | L-3-Cyanoalanine + L-glutamate + H+ <=> gamma-Glutamyl-beta-cyanoalanine + H2O | cytosol | 2.3.2.2 | B745_RS0106090 | -
(5-Glutamyl)-peptide:amino-acid 5-glutamyltransferase | L-3-Cyanoalanine + L-glutamate + 2 H+ => gamma-Glutamyl-3-aminopropiononitrile + CO2 + H2O | cytosol | 2.3.2.2 | B745_RS0106090 | -
Alanyl Aminopeptidase (Cys-Gly) | L-cysteinylglycine + H2O => L-cysteine + Glycine | cytosol | 3.4.11.1, 3.4.11.2, 3.4.11.23, 3.4.13.-, 3.4.13.18 | (B745_RS0115905 or B745_RS0111225) or B745_RS0105160 or (B745_RS0111080 or B745_RS0114940) or B745_RS0116860 | -
Gamma-Glutamylcysteine Synthetase | ATP + L-cysteine + L-glutamate => ADP + gamma-L-Glutamyl-L-cysteine + H+ + phosphate | cytosol | 6.3.2.2 | B745_RS0117555 | -
Glutathione Synthetase | ATP + gamma-L-Glutamyl-L-cysteine + Glycine => ADP + Reduced glutathione + H+ + phosphate | cytosol | 6.3.2.3 | B745_RS0105535 | -
Glutathione Peroxidase | 2 Reduced glutathione + Hydrogen peroxide => Oxidized glutathione + 2 H2O | cytosol | 1.11.1.9 | B745_RS0113305 or B745_RS0106175 | -
Gamma-glutamyltransferase | L-cysteinylglycine + L-glutamate => Reduced glutathione + H2O | cytosol | 2.3.2.2 | B745_RS0106090 | -

Subsystem: Glutathione metabolism